One subsystem of Phycisphaera-mikurensis (paromita98/RECONSTRUCTION-OF-GENOME-SCALE-METABOLIC-MODEL), a genome-scale metabolic model of Phycisphaera mikurensis: 5 reactions and 1 gene.

reaction | equation | compartment | EC | gene rule | PMID
D-Glutamine amidohydrolase | H2O + D-Glutamine -> NH3 + D-Glutamate | cytosol | 3.5.1.38, 3.5.1.2 | - | -
glutamine synthetase, putative | NH3 + ATP + Undecaprenyl-diphospho-N-acetylmuramoyl-(N-acetylglucosamine)-L-alanyl-D-glutamyl-L-lysyl-D-alanyl-D-alanine -> H+ + ADP + Phosphate + Undecaprenyl-diphospho-N-acetylmuramoyl-(N-acetylglucosamine)-L-alanyl-D-glutaminyl-L-lysyl-D-alanyl-D-alanine | cytosol | 6.3.1.2 | NC_017080_1_662415_663815 | -
glutamine synthetase, putative | NH3 + ATP + Undecaprenyl-diphospho-N-acetylmuramoyl--N-acetylglucosamine-L-ala-D-glu-meso-2-6-diaminopimeloyl-D-ala-D-ala -> H+ + ADP + Phosphate + Undecaprenyl-diphospho-N-acetylmuramoyl-(N-acetylglucosamine)-L-alanyl-D-glutaminyl-meso-2,6-diaminopimeloyl-D-alanyl-D-alanine | cytosol | 6.3.1.2 | NC_017080_1_662415_663815 | -
L-Glutamate:ammonia ligase (ADP-forming) | NH3 + ATP + L-Glutamate -> H+ + ADP + Phosphate + L-Glutamine | cytosol | 6.3.1.2 | NC_017080_1_662415_663815 | -
L-Glutamine amidohydrolase | H2O + L-Glutamine -> NH3 + L-Glutamate | cytosol | 3.5.1.38, 3.5.1.2 | - | -

Subsystem: ammonia assimilation cycle III